1633135.0 (lanl/friendlyNets): Lysine degradation
Organism: Desulfosporosinus cupriresistens
4 reactions and 3 genes.
The model file names no subsystems; reactions are grouped by the subsystem or pathway that their identifiers have in BiGG, VMH, KEGG or MetaCyc, so a group may be only a fragment of its pathway.

reaction | equation | compartment | EC | gene rule | PMID
rxn00322_c0: L-lysine carboxy-lyase (cadaverine-forming) | L-Lysine + H+ -> CO2 + Cadaverine | cytosol | 4.1.1.18 | WP_176716222.1 | -
rxn00321_c0: L-Lysine 2,3-aminomutase | L-Lysine <-> L-beta-Lysine | cytosol | 5.4.3.2 | WP_068962480.1 | -
rxn01630_c0: 5-Aminopentanamide amidohydrolase | 5-Aminopentanamide + H2O -> 5-Aminopentanoate + NH3 | cytosol | 3.5.1.30 | WP_068962572.1 | -
rxn02916_c0: 6-Amino-2-oxohexanoate cyclation | 2-Oxo-6-aminocaproate -> delta1-Piperideine-2-carboxylate + H2O + H+ | cytosol | - | - | -